BF_LR_Cellulose (itsamit/BovineGut): One carbon pool by folate
Organism: an organism or community that the file does not name
23 reactions and 16 genes.
The model file names no subsystems; reactions are grouped by the subsystem or pathway that their identifiers have in BiGG, VMH, KEGG or MetaCyc, so a group may be only a fragment of its pathway.

1. 5-methyltetrahydrofolate:NADP+ oxidoreductase (rxn00910_c0bf), EC 1.5.1.20
   5-Methyltetrahydrofolate + NADP ⇌ 5-10-Methylenetetrahydrofolate + NADPH + H+  (c0bf)
   Genes: fig|6666666.1032887.peg.1800 or fig|6666666.1032887.peg.506

2. 5,10-methylenetetrahydrofolate:NADP+ oxidoreductase (rxn00907_c0bf), EC 1.5.1.5
   NADP + 5-10-Methylenetetrahydrofolate ⇌ 5-10-Methenyltetrahydrofolate + NADPH  (c0bf)
   Genes: (fig|6666666.1032887.peg.3054) and (fig|6666666.1032887.peg.3054)

3. 5,10-Methenyltetrahydrofolate 5-hydrolase(decyclizing) (rxn01211_c0bf), EC 3.5.4.9
   H2O + 5-10-Methenyltetrahydrofolate ⇌ H+ + 10-Formyltetrahydrofolate  (c0bf)
   Genes: fig|6666666.1032887.peg.56 or ((fig|6666666.1032887.peg.3054) and (fig|6666666.1032887.peg.3054))

4. Formate:tetrahydrofolate ligase (ADP-forming) (rxn00690_c0bf), EC 6.3.4.3
   ATP + Formate + Tetrahydrofolate ⇌ ADP + Phosphate + 10-Formyltetrahydrofolate  (c0bf)
   Genes: fig|6666666.1032887.peg.56

5. 5-Formiminotetrahydrofolate ammonia-lyase (cyclizing) (rxn01654_c0bf), EC 4.3.1.4
   NH3 + 5-10-Methenyltetrahydrofolate → 5-Formiminotetrahydrofolate + 2 H+  (c0bf)
   Genes: fig|6666666.1032887.peg.3055

6. rxn03005 (rxn03005_c0bf), EC 2.1.2.2
   N-Formyl-GAR + 2 H+ + Tetrahydrofolate ⇌ GAR + H2O + 5-10-Methenyltetrahydrofolate  (c0bf)
   Genes: fig|6666666.1032887.peg.3157

7. S Aminomethyldihydrolipoylprotein 6S tetrahydrofolate aminomethyltransferase ammonia forming (rxn01652_c0bf), EC 2.1.2.10
   H2O + 5-10-Methenyltetrahydrofolate ⇌ H+ + 5-Formyltetrahydrofolate  (c0bf)
   Genes: fig|6666666.1032887.peg.3157

8. 5-Formyltetrahydrofolate:L-glutamate N-formiminotransferase (rxn02283_c0bf), EC 2.1.2.5
   5-Formyltetrahydrofolate + L-Glutamate ⇌ N-Formyl-L-glutamate + H+ + Tetrahydrofolate  (c0bf)
   Genes: fig|6666666.1032887.peg.3832

9. 5,6,7,8-Tetrahydrofolate:NADP+ oxidoreductase (rxn00686_c0bf), EC 1.5.1.3
   NADP + Tetrahydrofolate ⇌ NADPH + H+ + Dihydrofolate  (c0bf)
   Genes: fig|6666666.1032887.peg.3035

10. Dihydrofolate:NADP+ oxidoreductase (rxn01602_c0bf), EC 1.5.1.3
   Dihydrofolate + NADP ⇌ Folate + NADPH + H+  (c0bf)
   Genes: fig|6666666.1032887.peg.3035

11. 5-Formyltetrahydrofolate cyclo-ligase (ADP-forming) (rxn01653_c0bf), EC 6.3.3.2
   ATP + 5-Formyltetrahydrofolate → ADP + Phosphate + 5-10-Methenyltetrahydrofolate  (c0bf)
   Genes: fig|6666666.1032887.peg.44

12. 5-methyltetrahydrofolate:NAD+ oxidoreductase (rxn04954_c0bf), EC 1.5.1.20
   NAD + 5-Methyltetrahydrofolate ⇌ NADH + H+ + 5-10-Methylenetetrahydrofolate  (c0bf)
   Genes: fig|6666666.1032887.peg.506 or fig|6666666.1032887.peg.1800

13. 5-methyltetrahydrofolate:NADP+ oxidoreductase (rxn00910_c0lr), EC 1.5.1.20
   5-Methyltetrahydrofolate + NADP ⇌ 5-10-Methylenetetrahydrofolate + NADPH + H+  (c0lr)
   Genes: fig|6666666.1104740.peg.729

14. 5,10-methylenetetrahydrofolate:NADP+ oxidoreductase (rxn00907_c0lr), EC 1.5.1.5
   NADP + 5-10-Methylenetetrahydrofolate ⇌ 5-10-Methenyltetrahydrofolate + NADPH  (c0lr)
   Genes: (fig|6666666.1104740.peg.121) and (fig|6666666.1104740.peg.121)

15. 5,10-Methenyltetrahydrofolate 5-hydrolase(decyclizing) (rxn01211_c0lr), EC 3.5.4.9
   H2O + 5-10-Methenyltetrahydrofolate ⇌ H+ + 10-Formyltetrahydrofolate  (c0lr)
   Genes: fig|6666666.1104740.peg.1301 or ((fig|6666666.1104740.peg.121) and (fig|6666666.1104740.peg.121))

16. Formate:tetrahydrofolate ligase (ADP-forming) (rxn00690_c0lr), EC 6.3.4.3
   ATP + Formate + Tetrahydrofolate ⇌ ADP + Phosphate + 10-Formyltetrahydrofolate  (c0lr)
   Genes: fig|6666666.1104740.peg.1301

17. rxn03005 (rxn03005_c0lr), EC 2.1.2.2
   N-Formyl-GAR + 2 H+ + Tetrahydrofolate ⇌ GAR + H2O + 5-10-Methenyltetrahydrofolate  (c0lr)
   Genes: fig|6666666.1104740.peg.1015

18. S Aminomethyldihydrolipoylprotein 6S tetrahydrofolate aminomethyltransferase ammonia forming (rxn01652_c0lr), EC 2.1.2.10
   H2O + 5-10-Methenyltetrahydrofolate ⇌ H+ + 5-Formyltetrahydrofolate  (c0lr)
   Genes: fig|6666666.1104740.peg.1015

19. 5-Formyltetrahydrofolate:L-glutamate N-formiminotransferase (rxn02283_c0lr), EC 2.1.2.5
   5-Formyltetrahydrofolate + L-Glutamate ⇌ Tetrahydrofolate + N-Formyl-L-glutamate + H+  (c0lr)
   Genes: fig|6666666.1104740.peg.896

20. 5,6,7,8-Tetrahydrofolate:NADP+ oxidoreductase (rxn00686_c0lr), EC 1.5.1.3
   NADP + Tetrahydrofolate ⇌ NADPH + H+ + Dihydrofolate  (c0lr)
   Genes: fig|6666666.1104740.peg.1174

21. Dihydrofolate:NADP+ oxidoreductase (rxn01602_c0lr), EC 1.5.1.3
   Dihydrofolate + NADP ⇌ Folate + NADPH + H+  (c0lr)
   Genes: fig|6666666.1104740.peg.1174

22. 5-Formyltetrahydrofolate cyclo-ligase (ADP-forming) (rxn01653_c0lr), EC 6.3.3.2
   ATP + 5-Formyltetrahydrofolate → ADP + Phosphate + 5-10-Methenyltetrahydrofolate  (c0lr)
   Genes: fig|6666666.1104740.peg.2200

23. 5-methyltetrahydrofolate:NAD+ oxidoreductase (rxn04954_c0lr), EC 1.5.1.20
   NAD + 5-Methyltetrahydrofolate ⇌ NADH + H+ + 5-10-Methylenetetrahydrofolate  (c0lr)
   Genes: fig|6666666.1104740.peg.729

Genes: fig|6666666.1032887.peg.1800, fig|6666666.1032887.peg.506, fig|6666666.1032887.peg.3054, fig|6666666.1032887.peg.3832, fig|6666666.1032887.peg.56, fig|6666666.1032887.peg.3055, fig|6666666.1032887.peg.44, fig|6666666.1032887.peg.3157, fig|6666666.1032887.peg.3035, fig|6666666.1104740.peg.729, fig|6666666.1104740.peg.121, fig|6666666.1104740.peg.896, fig|6666666.1104740.peg.1301, fig|6666666.1104740.peg.2200, fig|6666666.1104740.peg.1015, fig|6666666.1104740.peg.1174